One subsystem of Enterococcus_faecalis_ATCC_19433_SEED_model (Waschina/gapseqEval), a genome-scale metabolic model of Enterococcus faecalis ATCC 19433 = NBRC 100480: 90 reactions and 95 genes.
The model file names no subsystems; reactions are grouped by the subsystem or pathway that their identifiers have in BiGG, VMH, KEGG or MetaCyc, so a group may be only a fragment of its pathway.

- H+ [extracellular_0] + Nitrite [extracellular_0] ⇌ H+ [cytosol_0] + Nitrite [cytosol_0]. nitrite transport in via proton symport reversible, encoded by fig|1169286.3.peg.135 or fig|1169286.3.peg.2630.
- 2 H+ [cytosol_0] + H2 [cytosol_0] + Ubiquinone-8 [cytosol_0] → 2 H+ [extracellular_0] + Ubiquinol-8 [cytosol_0]. hydrogenase (ubiquinone-8: 2 protons) (EC 1.18.99.1), encoded by fig|1169286.3.peg.1823 and unknown genes.
- H2O [cytosol_0] + ATP [cytosol_0] + L-methionine R-oxide [extracellular_0] → ADP [cytosol_0] + Phosphate [cytosol_0] + H+ [cytosol_0] + L-methionine R-oxide [cytosol_0]. L-methionine R-oxide transport via ABC system, encoded by (fig|1169286.3.peg.2143 or fig|1169286.3.peg.1840 or fig|1169286.3.peg.2749) and (fig|1169286.3.peg.1841 or fig|1169286.3.peg.2144) and unknown gene.
- H2O [cytosol_0] + ATP [cytosol_0] + Pb [cytosol_0] → ADP [cytosol_0] + Phosphate [cytosol_0] + H+ [cytosol_0] + Pb [extracellular_0]. Lead (Pb+2) ABC transporter, encoded by fig|1169286.3.peg.1268 or fig|1169286.3.peg.742 or fig|1169286.3.peg.287.
- PPi [cytosol_0] + H+ [cytosol_0] → PPi [extracellular_0] + H+ [extracellular_0]. phosphate ABC transporter permease protein, encoded by fig|1169286.3.peg.2100.
- Phosphoenolpyruvate [cytosol_0] + Salicin [extracellular_0] ⇌ Pyruvate [cytosol_0] + Salicin-6P [cytosol_0]. salicin transport via PEP:Pyr PTS, encoded by fig|1169286.3.peg.600 and unknown gene and (fig|1169286.3.peg.259 or fig|1169286.3.peg.2204 or fig|1169286.3.peg.1402) and (fig|1169286.3.peg.259 or fig|1169286.3.peg.2204) and (fig|1169286.3.peg.259 or fig|1169286.3.peg.1402 or fig|1169286.3.peg.2204).
- Phosphoenolpyruvate [cytosol_0] + GLUM [extracellular_0] ⇌ Pyruvate [cytosol_0] + D-Glucosamine phosphate [cytosol_0]. D-glucosamine transport via PEP:Pyr PTS, encoded by unknown gene and fig|1169286.3.peg.600.
- Phosphoenolpyruvate [cytosol_0] + D-Fructose [extracellular_0] ⇌ Pyruvate [cytosol_0] + D-fructose-1-phosphate [cytosol_0]. D-fructose transport via PEP:Pyr PTS, encoded by unknown gene and fig|1169286.3.peg.600 and fig|1169286.3.peg.606 and fig|1169286.3.peg.606 and fig|1169286.3.peg.606.
- Phosphoenolpyruvate [cytosol_0] + D-Mannitol [extracellular_0] ⇌ Pyruvate [cytosol_0] + D-mannitol-1-phosphate [cytosol_0]. mannitol transport via PEP:Pyr PTS, encoded by fig|1169286.3.peg.600 and (fig|1169286.3.peg.339 or fig|1169286.3.peg.343) and unknown gene and (fig|1169286.3.peg.339 or fig|1169286.3.peg.343) and (fig|1169286.3.peg.341 or fig|1169286.3.peg.344).
- Phosphoenolpyruvate [cytosol_0] + Maltose [extracellular_0] ⇌ Pyruvate [cytosol_0] + maltose-6-phosphate [cytosol_0]. maltose transport via PEP:Pyr PTS, encoded by unknown gene and fig|1169286.3.peg.600 and (fig|1169286.3.peg.69 or fig|1169286.3.peg.70 or fig|1169286.3.peg.824) and (fig|1169286.3.peg.824 or fig|1169286.3.peg.70 or fig|1169286.3.peg.69).
- Phosphoenolpyruvate [cytosol_0] + Sucrose [extracellular_0] ⇌ Pyruvate [cytosol_0] + 6-Phosphosucrose [cytosol_0]. sucrose transport via PEP:Pyr PTS, encoded by fig|1169286.3.peg.600 and unknown gene and (fig|1169286.3.peg.1395 or fig|1169286.3.peg.1396) and (fig|1169286.3.peg.1396 or fig|1169286.3.peg.1395).
- Phosphoenolpyruvate [cytosol_0] + Dulcose [extracellular_0] ⇌ Pyruvate [cytosol_0] + Galactitol 1-phosphate [cytosol_0]. Galactitol transport via PEP:Pyr PTS, encoded by unknown gene and fig|1169286.3.peg.2036 and unknown gene and fig|1169286.3.peg.2037 and fig|1169286.3.peg.600.
- Phosphoenolpyruvate [cytosol_0] + N-Acetyl-D-glucosamine [extracellular_0] ⇌ Pyruvate [cytosol_0] + N-Acetyl-D-glucosamine 6-phosphate [cytosol_0]. N-Acetyl-D-glucosamine transport via PEP:Pyr PTS, encoded by fig|1169286.3.peg.600 and unknown gene and fig|1169286.3.peg.1310 and fig|1169286.3.peg.1310.
- Phosphoenolpyruvate [cytosol_0] + Ursin [extracellular_0] ⇌ Pyruvate [cytosol_0] + Arbutin-6P [cytosol_0]. arbutin transport via PEP:Pyr PTS, encoded by fig|1169286.3.peg.600 and unknown gene and (fig|1169286.3.peg.1402 or fig|1169286.3.peg.2204 or fig|1169286.3.peg.259) and (fig|1169286.3.peg.259 or fig|1169286.3.peg.2204 or fig|1169286.3.peg.1402) and (fig|1169286.3.peg.259 or fig|1169286.3.peg.2204).
- Phosphoenolpyruvate [cytosol_0] + LACT [extracellular_0] ⇌ Pyruvate [cytosol_0] + Lactose-6-phosphate [cytosol_0]. Lactose transport via PEP:Pyr PTS, encoded by fig|1169286.3.peg.459 or fig|1169286.3.peg.458 or fig|1169286.3.peg.459.
- Phosphoenolpyruvate [cytosol_0] + Sorbitol [extracellular_0] ⇌ Pyruvate [cytosol_0] + Sorbitol 6-phosphate [cytosol_0]. D-sorbitol transport via PEP:Pyr PTS, encoded by unknown gene and fig|1169286.3.peg.16 and fig|1169286.3.peg.18 and unknown gene and fig|1169286.3.peg.600.
- Phosphoenolpyruvate [cytosol_0] + D-Mannose [extracellular_0] ⇌ Pyruvate [cytosol_0] + D-mannose-6-phosphate [cytosol_0]. D-mannose transport via PEP:Pyr PTS, encoded by (fig|1169286.3.peg.64 or fig|1169286.3.peg.1717 or fig|1169286.3.peg.2764) or ((fig|1169286.3.peg.1718 or fig|1169286.3.peg.63) and fig|1169286.3.peg.600 and (fig|1169286.3.peg.1720 or fig|1169286.3.peg.390 or fig|1169286.3.peg.1719 or fig|1169286.3.peg.62 or fig|1169286.3.peg.61) and unknown gene and (fig|1169286.3.peg.1721 or fig|1169286.3.peg.62)).
- D-Glucose [extracellular_0] + Phosphoenolpyruvate [cytosol_0] ⇌ Pyruvate [cytosol_0] + D-glucose-6-phosphate [cytosol_0]. D glucose transport via PEP Pyr PTS, encoded by unknown genes and fig|1169286.3.peg.2096) or unknown genes and fig|1169286.3.peg.600 and fig|1169286.3.peg.2096 and unknown gene) or ((fig|1169286.3.peg.70 or fig|1169286.3.peg.69 or fig|1169286.3.peg.824) and (fig|1169286.3.peg.70 or fig|1169286.3.peg.69 or fig|1169286.3.peg.824)).
- Phosphoenolpyruvate [cytosol_0] + TRHL [extracellular_0] ⇌ Pyruvate [cytosol_0] + Trehalose 6-phosphate [cytosol_0]. trehalose transport via PEP:Pyr PTS, encoded by unknown gene and fig|1169286.3.peg.600 and fig|1169286.3.peg.1968 and fig|1169286.3.peg.1968.
- Phosphoenolpyruvate [cytosol_0] + CELB [extracellular_0] ⇌ Pyruvate [cytosol_0] + cellobiose 6-phoshate [cytosol_0]. cellobiose transport via PEP:Pyr PTS, encoded by (fig|1169286.3.peg.886 and (fig|1169286.3.peg.281 or fig|1169286.3.peg.1028 or fig|1169286.3.peg.881 or fig|1169286.3.peg.446 or fig|1169286.3.peg.2568 or fig|1169286.3.peg.1622 or fig|1169286.3.peg.74 or fig|1169286.3.peg.887 or fig|1169286.3.peg.705)) or (fig|1169286.3.peg.1027 or fig|1169286.3.peg.880 or fig|1169286.3.peg.885 or fig|1169286.3.peg.1566).
- H2O [cytosol_0] + ATP [cytosol_0] + Cd2+ [cytosol_0] → ADP [cytosol_0] + Phosphate [cytosol_0] + H+ [cytosol_0] + Cd2+ [extracellular_0]. Cadmium translocating P type ATPase (EC 3.6.3.3, 3.6.3.46, 3.A.3.-.-), encoded by fig|1169286.3.peg.287 or fig|1169286.3.peg.742 or fig|1169286.3.peg.1268.
- H2O [cytosol_0] → H2O [extracellular_0]. H2Ot5, encoded by unknown gene.
- L-Arginine [extracellular_0] + Ornithine [cytosol_0] ⇌ L-Arginine [cytosol_0] + Ornithine [extracellular_0]. arginine/ornithine antiporter, encoded by fig|1169286.3.peg.149.
- H2O [cytosol_0] + ATP [cytosol_0] + L-Methionine [extracellular_0] → ADP [cytosol_0] + Phosphate [cytosol_0] + L-Methionine [cytosol_0] + H+ [cytosol_0]. nonpolar amino acid transporting ATPase (EC 3.6.3.22), encoded by (fig|1169286.3.peg.2144 or fig|1169286.3.peg.1841) and unknown gene and (fig|1169286.3.peg.2143 or fig|1169286.3.peg.1840 or fig|1169286.3.peg.2749).
- 0.5 O2 [cytosol_0] + 2.5 H+ [cytosol_0] + Ubiquinol-8 [cytosol_0] → H2O [cytosol_0] + 2.5 H+ [extracellular_0] + Ubiquinone-8 [cytosol_0]. cytochrome oxidase bo3 (ubiquinol-8: 2.5 protons), encoded by fig|1169286.3.peg.1822 and fig|1169286.3.peg.1823.
- H2O [cytosol_0] + ATP [cytosol_0] + Choline sulfate [extracellular_0] → ADP [cytosol_0] + Phosphate [cytosol_0] + H+ [cytosol_0] + Choline sulfate [cytosol_0]. Choline ABC transport, encoded by fig|1169286.3.peg.734.
- H2O [cytosol_0] + ATP [cytosol_0] + Choline [extracellular_0] → ADP [cytosol_0] + Phosphate [cytosol_0] + H+ [cytosol_0] + Choline [cytosol_0]. choline transport via ABC system, encoded by fig|1169286.3.peg.734.
- H2O [cytosol_0] + ATP [cytosol_0] + Ferrichrome [extracellular_0] → ADP [cytosol_0] + Phosphate [cytosol_0] + H+ [cytosol_0] + Ferrichrome [cytosol_0]. ferrichrome transport via ABC system, encoded by (fig|1169286.3.peg.2641 and fig|1169286.3.peg.2642 and (fig|1169286.3.peg.2644 or fig|1169286.3.peg.2643)) or (fig|1169286.3.peg.182 and unknown genes.
- H2O [cytosol_0] + ATP [cytosol_0] + D-Methionine [extracellular_0] → ADP [cytosol_0] + Phosphate [cytosol_0] + H+ [cytosol_0] + D-Methionine [cytosol_0]. D methionine transport via ABC system (EC 7.4.2.j), encoded by unknown gene and (fig|1169286.3.peg.1841 or fig|1169286.3.peg.2144) and (fig|1169286.3.peg.1840 or fig|1169286.3.peg.2749 or fig|1169286.3.peg.2143).
- H2O [cytosol_0] + ATP [cytosol_0] + Butyro-betaine [extracellular_0] → ADP [cytosol_0] + Phosphate [cytosol_0] + H+ [cytosol_0] + Butyro-betaine [cytosol_0]. Butyro-betaine ABC transport, encoded by fig|1169286.3.peg.565 and fig|1169286.3.peg.565 and fig|1169286.3.peg.564.
- H+ [extracellular_0] + XAN [extracellular_0] ⇌ H+ [cytosol_0] + XAN [cytosol_0]. Xanthine ion-coupled transport (EC 2.A.40.-.-), encoded by fig|1169286.3.peg.1992.
- H+ [extracellular_0] + Allantoin [extracellular_0] ⇌ H+ [cytosol_0] + Allantoin [cytosol_0]. allantoin transport in via proton symport, encoded by fig|1169286.3.peg.2803 or fig|1169286.3.peg.2561.
- H+ [extracellular_0] + Riboflavin [extracellular_0] ⇌ H+ [cytosol_0] + Riboflavin [cytosol_0]. riboflavin transport in via proton symport, encoded by fig|1169286.3.peg.1338.
- H+ [extracellular_0] + Cytosine [extracellular_0] ⇌ H+ [cytosol_0] + Cytosine [cytosol_0]. cytosine transport in via proton symport, encoded by fig|1169286.3.peg.2803.
- H+ [extracellular_0] + Thiamin [extracellular_0] ⇌ H+ [cytosol_0] + Thiamin [cytosol_0]. Thiamine transporter, encoded by fig|1169286.3.peg.2803.
- H2O [cytosol_0] + ATP [cytosol_0] + BET [extracellular_0] → ADP [cytosol_0] + Phosphate [cytosol_0] + H+ [cytosol_0] + BET [cytosol_0]. Glycine betaine transport via ABC system (EC 3.A.1.12.-), encoded by (fig|1169286.3.peg.565 and fig|1169286.3.peg.565 and fig|1169286.3.peg.564) or fig|1169286.3.peg.564.
- Phosphate [cytosol_0] + H+ [cytosol_0] → Phosphate [extracellular_0] + H+ [extracellular_0]. Inorganic phosphate transporter (EC 2.A.20.-.-), encoded by fig|1169286.3.peg.2100.
- H2O [cytosol_0] + ATP [cytosol_0] + fe3 [extracellular_0] → ADP [cytosol_0] + Phosphate [cytosol_0] + H+ [cytosol_0] + fe3 [cytosol_0]. ATP phosphohydrolase ferric ion transporting (EC 3.6.3.30, 7.2.2.e), encoded by unknown gene.
- H+ [cytosol_0] + Na+ [extracellular_0] ⇌ H+ [extracellular_0] + Na+ [cytosol_0]. Proton sodium antiport, encoded by fig|1169286.3.peg.285 or fig|1169286.3.peg.1370 or (unknown gene and fig|1169286.3.peg.1370).
- Mn2+ [extracellular_0] + H+ [extracellular_0] → Mn2+ [cytosol_0] + H+ [cytosol_0]. manganese transport in via proton symport (EC 2.A.55.-.-), encoded by fig|1169286.3.peg.925 or fig|1169286.3.peg.1674.
- Co2+ [cytosol_0] ⇌ Co2+ [extracellular_0]. cobalt transport in/out via permease (no H+), encoded by fig|1169286.3.peg.856.
- H2O [cytosol_0] + ATP [cytosol_0] + ARSENOBETAINE [extracellular_0] → ADP [cytosol_0] + Phosphate [cytosol_0] + H+ [cytosol_0] + ARSENOBETAINE [cytosol_0]. arsenobetaine transport in via ABC system, encoded by fig|1169286.3.peg.565 and fig|1169286.3.peg.564 and fig|1169286.3.peg.565.
- H2O [cytosol_0] + ATP [cytosol_0] + L-Methionine S-oxide [extracellular_0] → ADP [cytosol_0] + Phosphate [cytosol_0] + H+ [cytosol_0] + L-Methionine S-oxide [cytosol_0]. L-methionine S-oxide transport via ABC system, encoded by unknown gene and (fig|1169286.3.peg.2144 or fig|1169286.3.peg.1841) and (fig|1169286.3.peg.1840 or fig|1169286.3.peg.2749 or fig|1169286.3.peg.2143).
- Cl- [cytosol_0] ⇌ Cl- [extracellular_0]. chlorideion transport out via diffusion, encoded by fig|1169286.3.peg.2571.
- H2O [cytosol_0] + ATP [cytosol_0] + Hg2+ [cytosol_0] → ADP [cytosol_0] + Phosphate [cytosol_0] + H+ [cytosol_0] + Hg2+ [extracellular_0]. Mercury (Hg+2) ABC transporter, encoded by fig|1169286.3.peg.1268 or fig|1169286.3.peg.742 or fig|1169286.3.peg.287.
- H+ [extracellular_0] + Aminoethanol [extracellular_0] ⇌ H+ [cytosol_0] + Aminoethanol [cytosol_0]. ethanolamine transport in/out via proton symport (EC 2.A.3.5.-), encoded by fig|1169286.3.peg.1420.
- 0.5 O2 [cytosol_0] + 2 H+ [cytosol_0] + Menaquinol 8 [cytosol_0] → H2O [cytosol_0] + 2 H+ [extracellular_0] + Menaquinone 8 [cytosol_0]. cytochrome oxidase bd (menaquinol-8: 2 protons), encoded by fig|1169286.3.peg.1823 or fig|1169286.3.peg.1822.
- H2O [cytosol_0] + ATP [cytosol_0] + D-Ribose [extracellular_0] → ADP [cytosol_0] + Phosphate [cytosol_0] + H+ [cytosol_0] + D-Ribose [cytosol_0]. monosaccharide transporting ATPase (EC 3.6.3.17), encoded by fig|1169286.3.peg.2523.
- H+ [extracellular_0] + HYXN [extracellular_0] ⇌ H+ [cytosol_0] + HYXN [cytosol_0]. Hypoxanthine ion-coupled transport, encoded by fig|1169286.3.peg.911 or fig|1169286.3.peg.2519.
- H2O [cytosol_0] + ATP [cytosol_0] + crotonobetaine [extracellular_0] → ADP [cytosol_0] + Phosphate [cytosol_0] + H+ [cytosol_0] + crotonobetaine [cytosol_0]. Crotono-betaine ABC transport, encoded by fig|1169286.3.peg.565 and fig|1169286.3.peg.564 and fig|1169286.3.peg.565.
- Sulfate [extracellular_0] + H+ [extracellular_0] ⇌ Sulfate [cytosol_0] + H+ [cytosol_0]. sulfate transport in via proton symport (EC 2.A.53.-.-), encoded by fig|1169286.3.peg.2565 or fig|1169286.3.peg.788.
- H2O [cytosol_0] + ATP [cytosol_0] + BIOT [extracellular_0] → ADP [cytosol_0] + Phosphate [cytosol_0] + H+ [cytosol_0] + BIOT [cytosol_0]. Biotin ABC transporter, encoded by fig|1169286.3.peg.2632.
- H2O [cytosol_0] + ATP [cytosol_0] + Mn2+ [extracellular_0] → ADP [cytosol_0] + Phosphate [cytosol_0] + Mn2+ [cytosol_0] + H+ [cytosol_0]. ABC type manganese permease complex (EC 3.6.3.35, 3.A.1.15.-, 7.2.2.c), encoded by fig|1169286.3.peg.1835 and fig|1169286.3.peg.1836 and unknown gene and fig|1169286.3.peg.1834.
- O2 [extracellular_0] ⇌ O2 [cytosol_0]. O2 transport via diffusion, encoded by unknown gene.
- H+ [extracellular_0] + Uracil [extracellular_0] ⇌ H+ [cytosol_0] + Uracil [cytosol_0]. Uracil permease (EC 2.A.40.-.-), encoded by fig|1169286.3.peg.2803 or fig|1169286.3.peg.1519.
- H2O [cytosol_0] + ATP [cytosol_0] + L-Glutamine [extracellular_0] → ADP [cytosol_0] + Phosphate [cytosol_0] + L-Glutamine [cytosol_0] + H+ [cytosol_0]. ATP phosphohydrolase polar amino acid importing (EC 3.6.3.21, 7.4.2.1), encoded by fig|1169286.3.peg.1473.
- K+ [extracellular_0] ⇌ K+ [cytosol_0]. Potassium uptake (EC 1.A.1.-.-), encoded by fig|1169286.3.peg.1002.
- H2O [cytosol_0] + ATP [cytosol_0] + Thiamin [extracellular_0] → ADP [cytosol_0] + Phosphate [cytosol_0] + H+ [cytosol_0] + Thiamin [cytosol_0]. thiamine transport via ABC system (EC 7.6.2.p), encoded by fig|1169286.3.peg.2360 and unknown gene and fig|1169286.3.peg.2361.
- CO2 [extracellular_0] ⇌ CO2 [cytosol_0]. CO2 transporter via diffusion, encoded by unknown gene.
- H2O [cytosol_0] + Spermidine [extracellular_0] + ATP [cytosol_0] → Spermidine [cytosol_0] + ADP [cytosol_0] + H+ [cytosol_0] + Phosphate [cytosol_0]. spermidine transport via ABC system (EC 3.6.3.31), encoded by unknown gene.
- Ca2+ [extracellular_0] + H+ [cytosol_0] → Ca2+ [cytosol_0] + H+ [extracellular_0]. calcium transport in/out via proton antiporter (EC 2.A.19.-.-), encoded by unknown gene.
- H+ [extracellular_0] + L-Isoleucine [extracellular_0] → H+ [cytosol_0] + L-Isoleucine [cytosol_0]. Branched chain amino acid:H+ symporter (Isoleucine), encoded by unknown gene.
- GTP [extracellular_0] → GTP [cytosol_0]. Nucleoside transport (GTP), encoded by unknown gene.
- L-Phenylalanine [extracellular_0] + H+ [extracellular_0] → L-Phenylalanine [cytosol_0] + H+ [cytosol_0]. PHEt6 (EC 2.A.3.1.-), encoded by unknown gene.
- L-Valine [extracellular_0] + H+ [extracellular_0] → H+ [cytosol_0] + L-Valine [cytosol_0]. L-valine transport in via proton symport, encoded by unknown gene.
- H+ [extracellular_0] + L-Tryptophan [extracellular_0] → L-Tryptophan [cytosol_0] + H+ [cytosol_0]. L-tryptophan transport in via proton symport (EC 2.A.3.1.-), encoded by unknown gene.
- H2S2O3 [extracellular_0] + ATP [cytosol_0] + H2O [cytosol_0] → H+ [cytosol_0] + ADP [cytosol_0] + Phosphate [cytosol_0] + H2S2O3 [cytosol_0]. thiosulfate transport via ABC system (EC 3.6.3.25, 7.3.2.d), encoded by unknown gene.
- H2O [cytosol_0] + ATP [cytosol_0] + Heme [extracellular_0] → Heme [cytosol_0] + Phosphate [cytosol_0] + H+ [cytosol_0] + ADP [cytosol_0]. Heme transport via ABC system, encoded by unknown gene.
- H+ [extracellular_0] + Folate [extracellular_0] → H+ [cytosol_0] + Folate [cytosol_0]. folate transport via proton simport, encoded by unknown gene.
- ocdca [extracellular_0] + H+ [extracellular_0] → H+ [cytosol_0] + ocdca [cytosol_0]. Octadecanoate transport via proton symport, encoded by unknown gene.
- Ala-His [extracellular_0] + ATP [cytosol_0] + H2O [cytosol_0] → ADP [cytosol_0] + H+ [cytosol_0] + Phosphate [cytosol_0] + Ala-His [cytosol_0]. oligopeptide transporting ATPase (EC 3.6.3.23, 3.A.1.5.-), encoded by unknown gene.
- H2O [cytosol_0] + meso-2,6-Diaminopimelate [extracellular_0] + ATP [cytosol_0] → ADP [cytosol_0] + H+ [cytosol_0] + meso-2,6-Diaminopimelate [cytosol_0] + Phosphate [cytosol_0]. M-diaminopimelic acid ABC transport (EC 7.4.2.-), encoded by unknown gene.
- NADP [extracellular_0] → NADP [cytosol_0]. NADP transporter, encoded by unknown gene.
- L-Tyrosine [extracellular_0] + H+ [extracellular_0] → L-Tyrosine [cytosol_0] + H+ [cytosol_0]. TYRt6 (EC 2.A.3.1.-), encoded by unknown gene.
- H+ [extracellular_0] + L-Histidine [extracellular_0] → L-Histidine [cytosol_0] + H+ [cytosol_0]. HISt2, encoded by unknown gene.
- 2-Hydroxybutyrate [cytosol_0] + H+ [cytosol_0] → 2-Hydroxybutyrate [extracellular_0] + H+ [extracellular_0]. 2 hydroxybutyrate cotransport with proton, encoded by unknown gene.
- ATP [cytosol_0] + Ala-Leu [extracellular_0] + H2O [cytosol_0] → ADP [cytosol_0] + H+ [cytosol_0] + Phosphate [cytosol_0] + Ala-Leu [cytosol_0]. oligopeptide transporting ATPase (EC 3.6.3.23, 3.A.1.5.-), encoded by unknown gene.
- dATP [extracellular_0] → dATP [cytosol_0]. Dinucleoside transport (dATP), encoded by unknown gene.
- NAD [cytosol_0] + 2.8 H+ [extracellular_0] + 2-Demethylmenaquinol 8 [cytosol_0] → 3.8 H+ [cytosol_0] + 2-Demethylmenaquinone 8 [cytosol_0] + NADH [cytosol_0]. NADH dehydrogenase (demethylmenaquinone-8 & 2.8 protons) (EC 1.6.5.3), encoded by unknown gene.
- H+ [cytosol_0] + Zn2+ [extracellular_0] + K+ [cytosol_0] → Zn2+ [cytosol_0] + H+ [extracellular_0] + K+ [extracellular_0]. ZN2t4, encoded by unknown gene.
- L-Leucine [extracellular_0] + H2O [cytosol_0] + ATP [cytosol_0] → ADP [cytosol_0] + Phosphate [cytosol_0] + L-Leucine [cytosol_0] + H+ [cytosol_0]. nonpolar amino acid transporting ATPase (EC 3.6.3.22), encoded by unknown gene.
- L-Glutamate [extracellular_0] + H2O [cytosol_0] + ATP [cytosol_0] → H+ [cytosol_0] + L-Glutamate [cytosol_0] + ADP [cytosol_0] + Phosphate [cytosol_0]. ATP phosphohydrolase polar amino acid importing (EC 3.6.3.21), encoded by unknown gene.
- H2O [cytosol_0] + ATP [cytosol_0] + L-Lysine [extracellular_0] → ADP [cytosol_0] + Phosphate [cytosol_0] + H+ [cytosol_0] + L-Lysine [cytosol_0]. ATP phosphohydrolase polar amino acid importing (EC 3.6.3.21), encoded by unknown gene.
- Niacin [extracellular_0] → Niacin [cytosol_0]. Nicotinate transport Plasma membrane, encoded by unknown gene.
- GMP [extracellular_0] + H+ [extracellular_0] → GMP [cytosol_0] + H+ [cytosol_0]. GMP transport via proton symport, encoded by unknown gene.
- H+ [extracellular_0] + AMP [extracellular_0] → AMP [cytosol_0] + H+ [cytosol_0]. AMP transport in/out via proton symport, encoded by unknown gene.
- H2O [cytosol_0] + ATP [cytosol_0] + Cu2+ [extracellular_0] → ADP [cytosol_0] + Phosphate [cytosol_0] + Cu2+ [cytosol_0] + H+ [cytosol_0]. Copper transport via ABC system, encoded by fig|1169286.3.peg.742 or fig|1169286.3.peg.287 or fig|1169286.3.peg.1268.
- H2O [cytosol_0] + ATP [cytosol_0] + Cu2+ [cytosol_0] → ADP [cytosol_0] + Phosphate [cytosol_0] + Cu2+ [extracellular_0] + H+ [cytosol_0]. Copper transporting ATPase (EC 3.6.3.-, 3.6.3.4, 3.A.3.-.-), encoded by fig|1169286.3.peg.742 or fig|1169286.3.peg.287 or fig|1169286.3.peg.1268.
- H2O [cytosol_0] + ATP [cytosol_0] + Mg [extracellular_0] → ADP [cytosol_0] + Phosphate [cytosol_0] + H+ [cytosol_0] + Mg [cytosol_0]. Mg2 plus importing ATPase (EC 3.6.3.2, 7.2.2.m), encoded by unknown gene.
- Mg [cytosol_0] ⇌ Mg [extracellular_0]. magnesium transport in/out via permease (no H+) (EC 1.A.35.-.-), encoded by fig|1169286.3.peg.856.

Subsystem: Transport